Organism: Escherichia coli SE15
Category: Metabolite Pathway / Metabolic

Description
Galactose can be synthesized through two pathways: melibiose degradation involving an alpha galactosidase and lactose degradation involving a beta galactosidase. Melibiose is first transported inside the cell through the melibiose:Li+/Na+/H+ symporter. Once inside the cell, melibiose is degraded through alpha galactosidase into an alpha-D-galactose and a beta-D-glucose. The beta-D-glucose is phosphorylated by a glucokinase to produce a beta-D-glucose-6-phosphate which can spontaneously be turned into a alpha D glucose 6 phosphate. This alpha D-glucose-6-phosphate is metabolized into a glucose -1-phosphate through a phosphoglucomutase-1. The glucose -1-phosphate is transformed into a uridine diphosphate glucose through UTP--glucose-1-phosphate uridylyltransferase. The product, uridine diphosphate glucose, can undergo a reversible reaction in which it can be turned into uridine diphosphategalactose through an UDP-glucose 4-epimerase. Galactose can also be produced by lactose degradation involving a lactose permease to uptake lactose from the environment and a beta-galactosidase to turn lactose into Beta-D-galactose. Beta-D-galactose can also be uptaken from the environment through a galactose proton symporter. Galactose is degraded through the following process: Beta-D-galactose is introduced into the cytoplasm through a galactose proton symporter, or it can be synthesized from an alpha lactose that is introduced into the cytoplasm through a lactose permease. Alpha lactose interacts with water through a beta-galactosidase resulting in a beta-D-glucose and beta-D-galactose. Beta-D-galactose is isomerized into D-galactose. D-Galactose undergoes phosphorylation through a galactokinase, hence producing galactose 1 phosphate. On the other side of the pathway, a gluose-1-phosphate (product of the interaction of alpha-D-glucose 6-phosphate with a phosphoglucomutase resulting in a alpha-D-glucose-1-phosphate, an isomer of Glucose 1-phosphate, or an isomer of Beta-D-glucose 1-phosphate) interacts with UTP and a hydrogen ion in order to produce a uridine diphosphate glucose. This is followed by the interaction of galactose-1-phosphate with an established amount of uridine diphosphate glucose through a galactose-1-phosphate uridylyltransferase, which in turn output a glucose-1-phosphate and a uridine diphosphate galactose. The glucose -1-phosphate is transformed into a uridine diphosphate glucose through UTP--glucose-1-phosphate uridylyltransferase. The product, uridine diphosphate glucose, can undergo a reversible reaction in which it can be turned into uridine diphosphategalactose through an UDP-glucose 4-epimerase, and so the cycle can keep going as long as more lactose or galactose is imported into the cell

References
PMID 3158881, PMID 8905232, PMID 9278503, PMID 6313347, PMID 17126292, PMID 9097039, PMID 16738553, PMID 1530890

Pathway: Galactose Metabolism (SMP0411129)